Butanoate metabolism in Mannheimia haemolytica M42548
Subsystem of Path2Models BMID000000142234, a genome-scale metabolic model of Mannheimia haemolytica M42548. It holds 7 reactions and 14 genes.
The model assigns no subsystems; reactions are grouped by the KEGG pathway of their KEGG reaction, so a group may be only a fragment of its pathway. Arrows are two-way because the pipeline did not curate directions.

1. Succinate-semialdehyde:NAD+ oxidoreductase (MNXR4909_i), EC 1.2.1.16, 1.2.1.24
   2 H(+) + NADH(2-) + succinate(2-) ⇌ 4-oxobutanoate + H2O + NAD(+)  (intracellular)
   Genes: MHH_c07780
   KEGG R00713

2. butanal:NAD+ oxidoreductase (CoA-acylating) (MNXR5687_i), EC 1.2.1.10, 1.2.1.57
   H(+) + NADH(2-) + butanoyl-CoA ⇌ butanal + CoA + NAD(+)  (intracellular)
   Genes: MHH_c26180
   KEGG R01172

3. Succinate-semialdehyde:NADP+ oxidoreductase (MNXR4910_i), EC 1.2.1.16, 1.2.1.79
   2 H(+) + succinate(2-) + NADPH ⇌ 4-oxobutanoate + H2O + NADP(+)  (intracellular)
   Genes: MHH_c07780
   KEGG R00714

4. Succinate:ubiquinone oxidoreductase (MNXR35686_i), EC 1.3.5.1
   succinate(2-) + Ubiquinone ⇌ Ubiquinol + fumarate(2-)  (intracellular)
   Genes: MHH_c04550 or MHH_c04560 or MHH_c04570 or MHH_c04580
   KEGG R02164

5. pyruvate:pyruvate acetaldehydetransferase (decarboxylating) (MNXR392_i), EC 2.2.1.6, 4.1.3.18
   H(+) + 2 pyruvate ⇌ CO(2) + 2-acetyllactate  (intracellular)
   Genes: MHH_c11080 or MHH_c11090 or MHH_c20530 or MHH_c20540
   KEGG R00006, R00226

6. pyruvate:ferredoxin 2-oxidoreductase (CoA-acetylating) (MNXR56605_i), EC 1.2.7.-, 1.2.7.1
   H(+) + CO(2) + reduced ferredoxin + acetyl-CoA(4-) ⇌ CoA + oxidized ferredoxin + pyruvate  (intracellular)
   Genes: MHH_c11930 or MHH_c22030 or MHH_c22040 or MHH_c22050
   KEGG R01196

7. Acetyl-CoA:formate C-acetyltransferase (MNXR4175_i), EC 1.97.1.4, 2.3.1.54
   CoA + pyruvate ⇌ acetyl-CoA(4-) + formate  (intracellular)
   Genes: MHH_c11930 or MHH_c22030 or MHH_c22040 or MHH_c22050
   KEGG R00212